One subsystem of Bacillus_thermoamylovorans (opencobra/cobratoolbox), a genome-scale metabolic model of Caldibacillus thermoamylovorans: 156 reactions and 23 genes (part 2 of 2).

reaction | equation | compartment | EC | gene rule | PMID
12-methyl-3-hydroxy-tetra-decanoyl-ACP hydro-lyase | 12-methyl-3-hydroxy-tetra-decanoyl-ACP → Water + 12-methyl-trans-tetra-dec-2-enoyl-ACP | cytosol | - | unknown gene | -
12mtmrs2eACP[c][e]:nad[c]P+ oxidoreductase (A-specific) | proton + Nicotinamide adenine dinucleotide phosphate - reduced + 12-methyl-trans-tetra-dec-2-enoyl-ACP → Nicotinamide adenine dinucleotide phosphate + 12-methyl-tetra-decanoyl-ACP | cytosol | - | g.239847.CDS.1033 | -
12-methyl-tetra-decanoyl-ACPmalonyl-[acyl-carrier-protein] C-acyltransferase (decarboxylating) | proton + Malonyl-[acyl-carrier protein] + 12-methyl-tetra-decanoyl-ACP → acyl carrier protein + carbon dioxide + 14-methyl-3-oxo-hexa-decanoyl-ACP | cytosol | - | g.239847.CDS.1264 and g.239847.CDS.1548 | -
14-methyl-3-oxo-hexa-decanoyl-ACPNADP+ oxidoreductase | proton + Nicotinamide adenine dinucleotide phosphate - reduced + 14-methyl-3-oxo-hexa-decanoyl-ACP ⇌ Nicotinamide adenine dinucleotide phosphate + 14-methyl-3-hydroxy-hexa-decanoyl-ACP | cytosol | - | g.239847.CDS.551 or g.239847.CDS.183 or g.239847.CDS.612 or g.239847.CDS.1696 or g.239847.CDS.2902 or g.239847.CDS.1245 or g.239847.CDS.1265 or g.239847.CDS.2479 or g.239847.CDS.1746 or g.239847.CDS.3553 or g.239847.CDS.1155 or g.239847.CDS.1347 | -
14-methyl-3-hydroxy-hexa-decanoyl-ACP hydro-lyase | 14-methyl-3-hydroxy-hexa-decanoyl-ACP → Water + 14-methyl-trans-hexa-dec-2-enoyl-ACP | cytosol | - | unknown gene | -
14mtpalm2eACP[c][e]:nad[c]P+ oxidoreductase (A-specific) | proton + Nicotinamide adenine dinucleotide phosphate - reduced + 14-methyl-trans-hexa-dec-2-enoyl-ACP → Nicotinamide adenine dinucleotide phosphate + 14-methyl-hexa-decanoyl-ACP | cytosol | - | g.239847.CDS.1033 | -
14-methyl-trans-hexa-dec-2-enoyl-ACPNAD+ oxidoreductase (A-specific) | proton + Nicotinamide adenine dinucleotide - reduced + 14-methyl-trans-hexa-dec-2-enoyl-ACP → Nicotinamide adenine dinucleotide + 14-methyl-hexa-decanoyl-ACP | cytosol | - | g.239847.CDS.1532 | -
12-methyl-trans-tetra-dec-2-enoyl-ACPNAD+ oxidoreductase (A-specific) | proton + Nicotinamide adenine dinucleotide - reduced + 12-methyl-trans-tetra-dec-2-enoyl-ACP → Nicotinamide adenine dinucleotide + 12-methyl-tetra-decanoyl-ACP | cytosol | - | g.239847.CDS.1532 | -
10-methyl-trans-dodec-2-enoyl-ACPNAD+ oxidoreductase (A-specific) | proton + Nicotinamide adenine dinucleotide - reduced + 10-methyl-trans-dodec-2-enoyl-ACP → Nicotinamide adenine dinucleotide + 10-methyl-dodecanoyl-ACP | cytosol | - | g.239847.CDS.1532 | -
8-methyl-trans-dec-2-enoyl-ACPNAD+ oxidoreductase (A-specific) | proton + Nicotinamide adenine dinucleotide - reduced + 8-methyl-trans-dec-2-enoyl-ACP → Nicotinamide adenine dinucleotide + 8-methyl-decanoyl-ACP | cytosol | - | g.239847.CDS.1532 | -
6-methyl-trans-oct-2-enoyl-ACPNAD+ oxidoreductase (A-specific) | proton + Nicotinamide adenine dinucleotide - reduced + 6-methyl-trans-oct-2-enoyl-ACP → Nicotinamide adenine dinucleotide + 6-methyl-octanoyl-ACP | cytosol | - | g.239847.CDS.1532 | -
4-methyl-trans-hex-2-enoyl-ACPNAD+ oxidoreductase (A-specific) | proton + Nicotinamide adenine dinucleotide - reduced + 4-methyl-trans-hex-2-enoyl-ACP → Nicotinamide adenine dinucleotide + 4-methyl-hexanoyl-ACP | cytosol | - | g.239847.CDS.1532 | -
10mtundec2eACP[c][e]:nad[c]P+ oxidoreductase (A-specific) | proton + Nicotinamide adenine dinucleotide phosphate - reduced + 10-methyl-trans-undec-2-enoyl-ACP → Nicotinamide adenine dinucleotide phosphate + 10-methyl-undecanoyl-ACP | cytosol | - | g.239847.CDS.1033 | -
10-methyl-undecanoyl-ACPmalonyl-[acyl-carrier-protein] C-acyltransferase (decarboxylating) | proton + Malonyl-[acyl-carrier protein] + 10-methyl-undecanoyl-ACP → acyl carrier protein + carbon dioxide + 12-methyl-3-oxo-tridecanoyl-ACP | cytosol | - | g.239847.CDS.1264 and g.239847.CDS.1548 | -
12-methyl-3-oxo-tridecanoyl-ACPNADP+ oxidoreductase | proton + Nicotinamide adenine dinucleotide phosphate - reduced + 12-methyl-3-oxo-tridecanoyl-ACP ⇌ Nicotinamide adenine dinucleotide phosphate + 12-methyl-3-hydroxy-tridecanoyl-ACP | cytosol | - | g.239847.CDS.1347 or g.239847.CDS.1155 or g.239847.CDS.3553 or g.239847.CDS.1746 or g.239847.CDS.1265 or g.239847.CDS.2479 or g.239847.CDS.1245 or g.239847.CDS.2902 or g.239847.CDS.1696 or g.239847.CDS.551 or g.239847.CDS.183 or g.239847.CDS.612 | -
10-methyl-trans-undec-2-enoyl-ACPNAD+ oxidoreductase (A-specific) | proton + Nicotinamide adenine dinucleotide - reduced + 10-methyl-trans-undec-2-enoyl-ACP → Nicotinamide adenine dinucleotide + 10-methyl-undecanoyl-ACP | cytosol | - | g.239847.CDS.1532 | -
12mttritec2eACP[c][e]:nad[c]P+ oxidoreductase (A-specific) | proton + Nicotinamide adenine dinucleotide phosphate - reduced + 12-methyl-trans-tridec-2-enoyl-ACP → Nicotinamide adenine dinucleotide phosphate + 12-methyl-tridecanoyl-ACP | cytosol | - | g.239847.CDS.1033 | -
12-methyl-tridecanoyl-ACPmalonyl-[acyl-carrier-protein] C-acyltransferase (decarboxylating) | proton + Malonyl-[acyl-carrier protein] + 12-methyl-tridecanoyl-ACP → acyl carrier protein + carbon dioxide + 14-methyl-3-oxo-pentadecanoyl-ACP | cytosol | - | g.239847.CDS.1548 and g.239847.CDS.1264 | -
14-methyl-3-oxo-pentadecanoyl-ACPNADP+ oxidoreductase | proton + Nicotinamide adenine dinucleotide phosphate - reduced + 14-methyl-3-oxo-pentadecanoyl-ACP ⇌ Nicotinamide adenine dinucleotide phosphate + 14-methyl-3-hydroxy-pentadecanoyl-ACP | cytosol | - | g.239847.CDS.3553 or g.239847.CDS.1347 or g.239847.CDS.1155 or g.239847.CDS.1245 or g.239847.CDS.1265 or g.239847.CDS.2479 or g.239847.CDS.1746 or g.239847.CDS.2902 or g.239847.CDS.551 or g.239847.CDS.183 or g.239847.CDS.612 or g.239847.CDS.1696 | -
12-methyl-trans-tridec-2-enoyl-ACPNAD+ oxidoreductase (A-specific) | proton + Nicotinamide adenine dinucleotide - reduced + 12-methyl-trans-tridec-2-enoyl-ACP → Nicotinamide adenine dinucleotide + 12-methyl-tridecanoyl-ACP | cytosol | - | g.239847.CDS.1532 | -
14mtpentdec2eACP[c][e]:nad[c]P+ oxidoreductase (A-specific) | proton + Nicotinamide adenine dinucleotide phosphate - reduced + 14-methyl-trans-pentadec-2-enoyl-ACP → Nicotinamide adenine dinucleotide phosphate + 14-methyl-pentadecanoyl-ACP | cytosol | - | g.239847.CDS.1033 | -
14-methyl-trans-pentadec-2-enoyl-ACPNAD+ oxidoreductase (A-specific) | proton + Nicotinamide adenine dinucleotide - reduced + 14-methyl-trans-pentadec-2-enoyl-ACP → Nicotinamide adenine dinucleotide + 14-methyl-pentadecanoyl-ACP | cytosol | - | g.239847.CDS.1532 | -
4mtpent2eACP[c][e]:nad[c]P+ oxidoreductase (A-specific) | proton + Nicotinamide adenine dinucleotide phosphate - reduced + 4-methyl-trans-pent-2-enoyl-ACP → Nicotinamide adenine dinucleotide phosphate + 4-methyl-pentanoyl-ACP | cytosol | - | g.239847.CDS.1033 | -
4-methyl-pentanoyl-ACPmalonyl-[acyl-carrier-protein] C-acyltransferase (decarboxylating) | proton + Malonyl-[acyl-carrier protein] + 4-methyl-pentanoyl-ACP → acyl carrier protein + carbon dioxide + 6-methyl-3-oxo-heptanoyl-ACP | cytosol | - | g.239847.CDS.1548 and g.239847.CDS.1264 | -
6-methyl-3-oxo-heptanoyl-ACPNADP+ oxidoreductase | proton + Nicotinamide adenine dinucleotide phosphate - reduced + 6-methyl-3-oxo-heptanoyl-ACP ⇌ Nicotinamide adenine dinucleotide phosphate + 6-methyl-3-hydroxy-heptanoyl-ACP | cytosol | - | g.239847.CDS.1347 or g.239847.CDS.1155 or g.239847.CDS.3553 or g.239847.CDS.1245 or g.239847.CDS.1265 or g.239847.CDS.1746 or g.239847.CDS.2479 or g.239847.CDS.2902 or g.239847.CDS.1696 or g.239847.CDS.551 or g.239847.CDS.183 or g.239847.CDS.612 | -
4-methyl-trans-pent-2-enoyl-ACPNAD+ oxidoreductase (A-specific) | proton + Nicotinamide adenine dinucleotide - reduced + 4-methyl-trans-pent-2-enoyl-ACP → Nicotinamide adenine dinucleotide + 4-methyl-pentanoyl-ACP | cytosol | - | g.239847.CDS.1532 | -
6mthept2eACP[c][e]:nad[c]P+ oxidoreductase (A-specific) | proton + Nicotinamide adenine dinucleotide phosphate - reduced + 6-methyl-trans-hept-2-enoyl-ACP → Nicotinamide adenine dinucleotide phosphate + 6-methyl-heptanoyl-ACP | cytosol | - | g.239847.CDS.1033 | -
6-methyl-heptanoyl-ACPmalonyl-[acyl-carrier-protein] C-acyltransferase (decarboxylating) | proton + Malonyl-[acyl-carrier protein] + 6-methyl-heptanoyl-ACP → acyl carrier protein + carbon dioxide + 8-methyl-3-oxo-nonanoyl-ACP | cytosol | - | g.239847.CDS.1264 and g.239847.CDS.1548 | -
8-methyl-3-oxo-nonanoyl-ACPNADP+ oxidoreductase | proton + Nicotinamide adenine dinucleotide phosphate - reduced + 8-methyl-3-oxo-nonanoyl-ACP ⇌ Nicotinamide adenine dinucleotide phosphate + 8-methyl-3-hydroxy-nonanoyl-ACP | cytosol | - | g.239847.CDS.551 or g.239847.CDS.612 or g.239847.CDS.183 or g.239847.CDS.1696 or g.239847.CDS.2902 or g.239847.CDS.1245 or g.239847.CDS.2479 or g.239847.CDS.1265 or g.239847.CDS.1746 or g.239847.CDS.3553 or g.239847.CDS.1155 or g.239847.CDS.1347 | -
6-methyl-trans-hept-2-enoyl-ACPNAD+ oxidoreductase (A-specific) | proton + Nicotinamide adenine dinucleotide - reduced + 6-methyl-trans-hept-2-enoyl-ACP → Nicotinamide adenine dinucleotide + 6-methyl-heptanoyl-ACP | cytosol | - | g.239847.CDS.1532 | -
8mtnon2eACP[c][e]:nad[c]P+ oxidoreductase (A-specific) | proton + Nicotinamide adenine dinucleotide phosphate - reduced + 8-methyl-trans-non-2-enoyl-ACP → Nicotinamide adenine dinucleotide phosphate + 8-methyl-nonanoyl-ACP | cytosol | - | g.239847.CDS.1033 | -
8-methyl-nonanoyl-ACPmalonyl-[acyl-carrier-protein] C-acyltransferase (decarboxylating) | proton + Malonyl-[acyl-carrier protein] + 8-methyl-nonanoyl-ACP → acyl carrier protein + carbon dioxide + 10-methyl-3-oxo-undecanoyl-ACP | cytosol | - | g.239847.CDS.1548 and g.239847.CDS.1264 | -
10-methyl-3-oxo-undecanoyl-ACPNADP+ oxidoreductase | proton + Nicotinamide adenine dinucleotide phosphate - reduced + 10-methyl-3-oxo-undecanoyl-ACP ⇌ Nicotinamide adenine dinucleotide phosphate + 10-methyl-3-hydroxy-undecanoyl-ACP | cytosol | - | g.239847.CDS.1155 or g.239847.CDS.1347 or g.239847.CDS.3553 or g.239847.CDS.1265 or g.239847.CDS.2479 or g.239847.CDS.1746 or g.239847.CDS.1245 or g.239847.CDS.2902 or g.239847.CDS.1696 or g.239847.CDS.551 or g.239847.CDS.183 or g.239847.CDS.612 | -
8-methyl-trans-non-2-enoyl-ACPNAD+ oxidoreductase (A-specific) | proton + Nicotinamide adenine dinucleotide - reduced + 8-methyl-trans-non-2-enoyl-ACP → Nicotinamide adenine dinucleotide + 8-methyl-nonanoyl-ACP | cytosol | - | g.239847.CDS.1532 | -
3-hydroxyacyl-CoA dehydratase (3-hydroxyisobutyryl-CoA) | Water + 2-Methylprop-2-enoyl-CoA → (S)-3-Hydroxyisobutyryl-CoA | cytosol | 4.2.1.17 | g.239847.CDS.3468 or g.239847.CDS.2681 or g.239847.CDS.3180 or g.239847.CDS.2804 | -
2-Methylprop-2-enoyl-CoA (2-Methylbut-2-enoyl-CoA) | Water + 2-methylcrotonoyl-CoA(4-) ⇌ (2S,3S)-3-hydroxy-2-methylbutanoyl-CoA(4-) | cytosol | - | (g.239847.CDS.3468 or g.239847.CDS.2681 or g.239847.CDS.2804 or g.239847.CDS.3180) or g.239847.CDS.2755 | -
3-hydroxyacyl-CoA dehydrogenase (2-Methylacetoacetyl-CoA) | Nicotinamide adenine dinucleotide + (2S,3S)-3-hydroxy-2-methylbutanoyl-CoA(4-) ⇌ proton + Nicotinamide adenine dinucleotide - reduced + 2-methylacetoacetyl-CoA(4-) | cytosol | 1.1.1.178, 1.1.1.35 | ((g.239847.CDS.242 or g.239847.CDS.2755 or g.239847.CDS.2040) and g.239847.CDS.2755) or (g.239847.CDS.242 or g.239847.CDS.2755 or g.239847.CDS.2040) | -
3-hydroxyacyl-CoA dehydrogenase (acetoacetyl-CoA) | proton + Nicotinamide adenine dinucleotide - reduced + Acetoacetyl-CoA ⇌ Nicotinamide adenine dinucleotide + (S)-3-hydroxybutanoyl-CoA(4-) | cytosol | 1.1.1.35 | ((g.239847.CDS.242 or g.239847.CDS.2040 or g.239847.CDS.2755) and g.239847.CDS.2755) or (g.239847.CDS.2040 or g.239847.CDS.2755 or g.239847.CDS.242) | -
3-hydroxyacyl-CoA dehydratase (3-hydroxybutanoyl-CoA) | (S)-3-hydroxybutanoyl-CoA(4-) ⇌ Water + crotonoyl-CoA(4-) | cytosol | 4.2.1.150, 4.2.1.17, 4.2.1.55 | g.239847.CDS.3468 or g.239847.CDS.2681 or g.239847.CDS.2804 or g.239847.CDS.3180 | -
3-hydroxyacyl-CoA dehydrogenase (3-oxohexanoyl-CoA) | proton + Nicotinamide adenine dinucleotide - reduced + 3-Oxohexanoyl-CoA ⇌ Nicotinamide adenine dinucleotide + (S)-3-Hydroxyhexanoyl-CoA | cytosol | 1.1.1.211, 1.1.1.35 | ((g.239847.CDS.242 or g.239847.CDS.2755 or g.239847.CDS.2040) and g.239847.CDS.2755) or (g.239847.CDS.242 or g.239847.CDS.2040 or g.239847.CDS.2755) | -
3-hydroxyacyl-CoA dehydrogenase (3-oxooctanoyl-CoA) | proton + Nicotinamide adenine dinucleotide - reduced + 3-Oxooctanoyl-CoA ⇌ Nicotinamide adenine dinucleotide + (S)-3-Hydroxyoctanoyl-CoA | cytosol | 1.1.1.211, 1.1.1.35 | ((g.239847.CDS.2755 or g.239847.CDS.2040 or g.239847.CDS.242) and g.239847.CDS.2755) or (g.239847.CDS.242 or g.239847.CDS.2040 or g.239847.CDS.2755) | -
3-hydroxyacyl-CoA dehydratase (3-hydroxyoctanoyl-CoA) | (S)-3-Hydroxyoctanoyl-CoA ⇌ Water + trans-Oct-2-enoyl-CoA | cytosol | 4.2.1.17, 4.2.1.74 | g.239847.CDS.3468 or g.239847.CDS.2681 or g.239847.CDS.2804 or g.239847.CDS.3180 | -
3-hydroxyacyl-CoA dehydrogenase (3-oxodecanoyl-CoA) | proton + Nicotinamide adenine dinucleotide - reduced + 3-Oxodecanoyl-CoA ⇌ Nicotinamide adenine dinucleotide + (S)-3-Hydroxydecanoyl-CoA | cytosol | 1.1.1.211, 1.1.1.35 | (g.239847.CDS.2755 and (g.239847.CDS.242 or g.239847.CDS.2040 or g.239847.CDS.2755)) or (g.239847.CDS.2040 or g.239847.CDS.2755 or g.239847.CDS.242) | -
3-hydroxyacyl-CoA dehydratase (3-hydroxydecanoyl-CoA) | (S)-3-Hydroxydecanoyl-CoA ⇌ Water + trans-Dec-2-enoyl-CoA | cytosol | 4.2.1.17, 4.2.1.74 | g.239847.CDS.3468 or g.239847.CDS.2681 or g.239847.CDS.2804 or g.239847.CDS.3180 | -
3-hydroxyacyl-CoA dehydrogenase (3-oxododecanoyl-CoA) | proton + Nicotinamide adenine dinucleotide - reduced + 3-Oxododecanoyl-CoA ⇌ Nicotinamide adenine dinucleotide + (S)-3-Hydroxydodecanoyl-CoA | cytosol | 1.1.1.211, 1.1.1.35 | ((g.239847.CDS.242 or g.239847.CDS.2755 or g.239847.CDS.2040) and g.239847.CDS.2755) or (g.239847.CDS.242 or g.239847.CDS.2755 or g.239847.CDS.2040) | -
3-hydroxyacyl-CoA dehydratase (3-hydroxydodecanoyl-CoA) | (S)-3-Hydroxydodecanoyl-CoA ⇌ Water + trans-Dodec-2-enoyl-CoA | cytosol | 4.2.1.17, 4.2.1.74 | g.239847.CDS.3468 or g.239847.CDS.2681 or g.239847.CDS.3180 or g.239847.CDS.2804 | -
3-hydroxyacyl-CoA dehydrogenase (3-oxotetradecanoyl-CoA) | proton + Nicotinamide adenine dinucleotide - reduced + 3-Oxotetradecanoyl-CoA ⇌ Nicotinamide adenine dinucleotide + (S)-3-Hydroxytetradecanoyl-CoA | cytosol | 1.1.1.211, 1.1.1.35 | (g.239847.CDS.2755 and (g.239847.CDS.2040 or g.239847.CDS.2755 or g.239847.CDS.242)) or (g.239847.CDS.2040 or g.239847.CDS.2755 or g.239847.CDS.242) | -
3-hydroxyacyl-CoA dehydratase (3-hydroxytetradecanoyl-CoA) | (S)-3-Hydroxytetradecanoyl-CoA ⇌ Water + trans-Tetradec-2-enoyl-CoA | cytosol | 4.2.1.17, 4.2.1.74 | g.239847.CDS.2804 or g.239847.CDS.3180 or g.239847.CDS.3468 or g.239847.CDS.2681 | -
3-hydroxyacyl-CoA dehydrogenase (3-oxohexadecanoyl-CoA) | proton + Nicotinamide adenine dinucleotide - reduced + 3-oxopalmitoyl-CoA(4-) ⇌ Nicotinamide adenine dinucleotide + (S)-3-Hydroxyhexadecanoyl-CoA | cytosol | 1.1.1.211, 1.1.1.35 | (g.239847.CDS.2755 and (g.239847.CDS.2755 or g.239847.CDS.2040 or g.239847.CDS.242)) or (g.239847.CDS.2755 or g.239847.CDS.2040 or g.239847.CDS.242) | -
3-hydroxyacyl-CoA dehydratase (3-hydroxyhexadecanoyl-CoA) | (S)-3-Hydroxyhexadecanoyl-CoA ⇌ Water + trans-Hexadec-2-enoyl-CoA | cytosol | 4.2.1.17, 4.2.1.74 | g.239847.CDS.2804 or g.239847.CDS.3180 or g.239847.CDS.3468 or g.239847.CDS.2681 | -
3-hydroxyadipyl-CoA dehydrogenase (NADH) | Nicotinamide adenine dinucleotide + (3S)-3-Hydroxyadipyl-CoA → proton + Nicotinamide adenine dinucleotide - reduced + 3-Oxoadipyl-CoA | cytosol | 1.1.1.157, 1.1.1.35 | (g.239847.CDS.2755 and (g.239847.CDS.2040 or g.239847.CDS.2755 or g.239847.CDS.242)) or (g.239847.CDS.242 or g.239847.CDS.2040 or g.239847.CDS.2755) | -
beta-ketoacyl-ACP synthase | proton + Malonyl-[acyl-carrier protein] + Acetyl-ACP → acyl carrier protein + carbon dioxide + Acetoacetyl-ACP | cytosol | 2.3.1.-, 2.3.1.179, 2.3.1.180 | g.239847.CDS.1548 and g.239847.CDS.1264 | -
3-oxoacyl-[acyl-carrier-protein] reductase (n-C4:0) | proton + Nicotinamide adenine dinucleotide phosphate - reduced + Acetoacetyl-ACP ⇌ Nicotinamide adenine dinucleotide phosphate + (3R)-3-Hydroxyacyl-[acyl-carrier protein] | cytosol | 1.1.1.100 | g.239847.CDS.1696 or g.239847.CDS.183 or g.239847.CDS.551 or g.239847.CDS.612 or g.239847.CDS.2902 or g.239847.CDS.2479 or g.239847.CDS.1265 or g.239847.CDS.1746 or g.239847.CDS.1245 or g.239847.CDS.1347 or g.239847.CDS.1155 or g.239847.CDS.3553 | -
3-hydroxyacyl-[acyl-carrier-protein] dehydratase (n-C4:0) | (3R)-3-Hydroxyacyl-[acyl-carrier protein] → Water + But-2-enoyl-[acyl-carrier protein] | cytosol | 4.2.1.58 | - | -
enoyl-[acyl-carrier-protein] reductase (NADH) (n-C4:0) | proton + Nicotinamide adenine dinucleotide - reduced + But-2-enoyl-[acyl-carrier protein] → Nicotinamide adenine dinucleotide + Butyryl-ACP (n-C4:0ACP) | cytosol | 2.3.1.- | g.239847.CDS.1532 | -
3-oxoacyl-[acyl-carrier-protein] synthase (n-C6:0) | proton + Malonyl-[acyl-carrier protein] + Butyryl-ACP (n-C4:0ACP) → acyl carrier protein + carbon dioxide + 3-Oxohexanoyl-[acyl-carrier protein] | cytosol | 2.3.1.86 | g.239847.CDS.1548 and g.239847.CDS.1264 | -
3-oxoacyl-[acyl-carrier-protein] reductase (n-C6:0) | proton + Nicotinamide adenine dinucleotide phosphate - reduced + 3-Oxohexanoyl-[acyl-carrier protein] ⇌ Nicotinamide adenine dinucleotide phosphate + (R)-3-Hydroxyhexanoyl-[acyl-carrier protein] | cytosol | 1.1.1.100, 2.3.1.-, 2.3.1.85 | g.239847.CDS.2902 or g.239847.CDS.1696 or g.239847.CDS.551 or g.239847.CDS.612 or g.239847.CDS.183 or g.239847.CDS.1155 or g.239847.CDS.1347 or g.239847.CDS.3553 or g.239847.CDS.1245 or g.239847.CDS.1746 or g.239847.CDS.1265 or g.239847.CDS.2479 | -
3-hydroxyacyl-[acyl-carrier-protein] dehydratase (n-C6:0) | (R)-3-Hydroxyhexanoyl-[acyl-carrier protein] → Water + trans-Hex-2-enoyl-[acyl-carrier protein] | cytosol | 2.3.1.-, 2.3.1.85, 2.3.1.86 | - | -
enoyl-[acyl-carrier-protein] reductase (NADH) (n-C6:0) | proton + Nicotinamide adenine dinucleotide - reduced + trans-Hex-2-enoyl-[acyl-carrier protein] → Nicotinamide adenine dinucleotide + Hexanoyl-ACP (n-C6:0ACP) | cytosol | 2.3.1.- | g.239847.CDS.1532 | -
3-oxoacyl-[acyl-carrier-protein] synthase (n-C8:0) | proton + Malonyl-[acyl-carrier protein] + Hexanoyl-ACP (n-C6:0ACP) → acyl carrier protein + carbon dioxide + 3-Oxooctanoyl-[acyl-carrier protein] | cytosol | 2.3.1.86 | g.239847.CDS.1264 and g.239847.CDS.1548 | -
3-oxoacyl-[acyl-carrier-protein] reductase (n-C8:0) | proton + Nicotinamide adenine dinucleotide phosphate - reduced + 3-Oxooctanoyl-[acyl-carrier protein] ⇌ Nicotinamide adenine dinucleotide phosphate + (R)-3-Hydroxyoctanoyl-[acyl-carrier protein] | cytosol | 1.1.1.100, 2.3.1.-, 2.3.1.85 | g.239847.CDS.1155 or g.239847.CDS.1347 or g.239847.CDS.3553 or g.239847.CDS.1245 or g.239847.CDS.2479 or g.239847.CDS.1265 or g.239847.CDS.1746 or g.239847.CDS.2902 or g.239847.CDS.1696 or g.239847.CDS.551 or g.239847.CDS.183 or g.239847.CDS.612 | -
3-hydroxyacyl-[acyl-carrier-protein] dehydratase (n-C8:0) | (R)-3-Hydroxyoctanoyl-[acyl-carrier protein] → Water + trans-Oct-2-enoyl-[acyl-carrier protein] | cytosol | 2.3.1.-, 2.3.1.85, 2.3.1.86 | - | -
enoyl-[acyl-carrier-protein] reductase (NADH) (n-C8:0) | proton + Nicotinamide adenine dinucleotide - reduced + trans-Oct-2-enoyl-[acyl-carrier protein] → Nicotinamide adenine dinucleotide + Octanoyl-ACP (n-C8:0ACP) | cytosol | 2.3.1.- | g.239847.CDS.1532 | -
3-oxoacyl-[acyl-carrier-protein] synthase (n-C10:0) | proton + Malonyl-[acyl-carrier protein] + Octanoyl-ACP (n-C8:0ACP) → acyl carrier protein + carbon dioxide + 3-Oxodecanoyl-[acyl-carrier protein] | cytosol | 2.3.1.86 | g.239847.CDS.1548 and g.239847.CDS.1264 | -
3-oxoacyl-[acyl-carrier-protein] reductase (n-C10:0) | proton + Nicotinamide adenine dinucleotide phosphate - reduced + 3-Oxodecanoyl-[acyl-carrier protein] ⇌ Nicotinamide adenine dinucleotide phosphate + (R)-3-Hydroxydecanoyl-[acyl-carrier protein] | cytosol | 1.1.1.100, 2.3.1.-, 2.3.1.85 | g.239847.CDS.1245 or g.239847.CDS.2479 or g.239847.CDS.1265 or g.239847.CDS.1746 or g.239847.CDS.1155 or g.239847.CDS.1347 or g.239847.CDS.3553 or g.239847.CDS.1696 or g.239847.CDS.551 or g.239847.CDS.183 or g.239847.CDS.612 or g.239847.CDS.2902 | -
3-hydroxyacyl-[acyl-carrier-protein] dehydratase (n-C10:0) | (R)-3-Hydroxydecanoyl-[acyl-carrier protein] → Water + trans-Dec-2-enoyl-[acyl-carrier protein] | cytosol | 2.3.1.-, 2.3.1.85, 2.3.1.86 | - | -
enoyl-[acyl-carrier-protein] reductase (NADH) (n-C10:0) | proton + Nicotinamide adenine dinucleotide - reduced + trans-Dec-2-enoyl-[acyl-carrier protein] → Nicotinamide adenine dinucleotide + Decanoyl-ACP (n-C10:0ACP) | cytosol | 2.3.1.- | g.239847.CDS.1532 | -
3-oxoacyl-[acyl-carrier-protein] synthase (n-C12:0) | proton + Malonyl-[acyl-carrier protein] + Decanoyl-ACP (n-C10:0ACP) → acyl carrier protein + carbon dioxide + 3-Oxododecanoyl-[acyl-carrier protein] | cytosol | 2.3.1.86 | g.239847.CDS.1264 and g.239847.CDS.1548 | -
3-oxoacyl-[acyl-carrier-protein] reductase (n-C12:0) | proton + Nicotinamide adenine dinucleotide phosphate - reduced + 3-Oxododecanoyl-[acyl-carrier protein] ⇌ Nicotinamide adenine dinucleotide phosphate + (R)-3-Hydroxydodecanoyl-[acyl-carrier protein] | cytosol | 1.1.1.100, 2.3.1.-, 2.3.1.85 | g.239847.CDS.2479 or g.239847.CDS.1265 or g.239847.CDS.1746 or g.239847.CDS.1245 or g.239847.CDS.3553 or g.239847.CDS.1347 or g.239847.CDS.1155 or g.239847.CDS.551 or g.239847.CDS.183 or g.239847.CDS.612 or g.239847.CDS.1696 or g.239847.CDS.2902 | -
3-hydroxyacyl-[acyl-carrier-protein] dehydratase (n-C12:0) | (R)-3-Hydroxydodecanoyl-[acyl-carrier protein] → Water + trans-Dodec-2-enoyl-[acyl-carrier protein] | cytosol | 2.3.1.-, 2.3.1.85, 2.3.1.86 | - | -
enoyl-[acyl-carrier-protein] reductase (NADH) (n-C12:0) | proton + Nicotinamide adenine dinucleotide - reduced + trans-Dodec-2-enoyl-[acyl-carrier protein] → Nicotinamide adenine dinucleotide + Dodecanoyl-ACP (n-C12:0ACP) | cytosol | 2.3.1.- | g.239847.CDS.1532 | -
enoyl-[acyl-carrier-protein] reductase (NADPH) (n-C12:0) | proton + Nicotinamide adenine dinucleotide phosphate - reduced + trans-Dodec-2-enoyl-[acyl-carrier protein] → Nicotinamide adenine dinucleotide phosphate + Dodecanoyl-ACP (n-C12:0ACP) | cytosol | 2.3.1.86 | g.239847.CDS.1033 | -
enoyl-[acyl-carrier-protein] reductase (NADPH) (n-C10:0) | proton + Nicotinamide adenine dinucleotide phosphate - reduced + trans-Dec-2-enoyl-[acyl-carrier protein] → Nicotinamide adenine dinucleotide phosphate + Decanoyl-ACP (n-C10:0ACP) | cytosol | 2.3.1.86 | g.239847.CDS.1033 | -
enoyl-[acyl-carrier-protein] reductase (NADPH) (n-C8:0) | proton + Nicotinamide adenine dinucleotide phosphate - reduced + trans-Oct-2-enoyl-[acyl-carrier protein] → Nicotinamide adenine dinucleotide phosphate + Octanoyl-ACP (n-C8:0ACP) | cytosol | 2.3.1.86 | g.239847.CDS.1033 | -
enoyl-[acyl-carrier-protein] reductase (NADPH) (n-C6:0) | proton + Nicotinamide adenine dinucleotide phosphate - reduced + trans-Hex-2-enoyl-[acyl-carrier protein] → Nicotinamide adenine dinucleotide phosphate + Hexanoyl-ACP (n-C6:0ACP) | cytosol | 2.3.1.86 | g.239847.CDS.1033 | -
enoyl-[acyl-carrier-protein] reductase (NADPH) (n-C4:0) | proton + Nicotinamide adenine dinucleotide phosphate - reduced + But-2-enoyl-[acyl-carrier protein] → Nicotinamide adenine dinucleotide phosphate + Butyryl-ACP (n-C4:0ACP) | cytosol | 2.3.1.86 | g.239847.CDS.1033 | -

Subsystem: Fatty acid synthesis